AGORA 1.03 Campylobacter hominis ATCC BAA-381: Glutamate metabolism
Organism: Campylobacter hominis ATCC BAA-381
4 reactions and 3 genes.

1. D-alanine transaminase, EC 2.6.1.21
   2-Oxoglutarate + D-alanine <-> D-Glutamate + pyruvate  (cytosol)
   Genes: 6666666.58932.peg.1077

2. glutamate racemase, EC 5.1.1.3
   D-Glutamate <-> L-glutamate(1-)  (cytosol)

3. Glutamine Synthetase, EC 6.3.1.2
   ATP + L-glutamate(1-) + Ammonium -> ADP + L-glutamine + proton + hydrogenphosphate  (cytosol)
   Genes: 6666666.58932.peg.1674

4. glutamate dehydrogenase (NADP), EC 1.4.1.13, 1.4.1.3, 1.4.1.4
   L-glutamate(1-) + Water + Nicotinamide adenine dinucleotide phosphate <-> 2-Oxoglutarate + proton + Nicotinamide adenine dinucleotide phosphate - reduced + Ammonium  (cytosol)
   Genes: 6666666.58932.peg.346

Genes: 6666666.58932.peg.1077, 6666666.58932.peg.1674, 6666666.58932.peg.346